A KEGG organism pathway
Organism: Yersinia pestis D182038 (Prokaryotes > Bacteria > Enterobacteria > Yersinia)
Derived from the reference map by orthology, which does not show that the pathway is active here.

Reaction sequence 1 (genes listed for only part of it):
1) Pyruvate => (R)-2-Methylmalate. Reaction R07399. No gene is listed for this step.
2) (R)-2-Methylmalate <=> 2-Methylmaleate. (R)-2-Methylmalate <=> 2-Methylmaleate + H2O (R03896, EC 4.2.1.35). Catalysed by 3-isopropylmalate/(R)-2-methylmalate dehydratase large subunit: leuC (YPD8_0466); 3-isopropylmalate/(R)-2-methylmalate dehydratase small subunit: leuD (YPD8_0465).
3) 2-Methylmaleate <=> D-erythro-3-Methylmalate. 2-Methylmaleate + H2O <=> D-erythro-3-Methylmalate (R03898, EC 4.2.1.35). Catalysed by 3-isopropylmalate/(R)-2-methylmalate dehydratase large subunit: leuC; 3-isopropylmalate/(R)-2-methylmalate dehydratase small subunit: leuD.
4) D-erythro-3-Methylmalate <=> 2-Oxobutanoate. 2-Oxobutanoate + CO2 + NADH + H+ <=> D-erythro-3-Methylmalate + NAD+ (R00994, EC 1.1.1.85). Catalysed by 3-isopropylmalate dehydrogenase: YPD8_0467.

Further reactions:
Pyruvate => Parapyruvate. Parapyruvate <=> 2 Pyruvate (R00008, EC 4.1.3.17). Catalysed by 4-hydroxy-4-methyl-2-oxoglutarate aldolase: YPD8_0078.
Pyruvate => (S)-2-Acetolactate. (S)-2-Acetolactate + CO2 <=> 2 Pyruvate (R00226, EC 2.2.1.6). Catalysed by acetolactate synthase I/II/III large subunit: YPD8_0472, ilvG (YPD8_3437), YPD8_1399; acetolactate synthase I/III small subunit: ilvH (YPD8_0473), ilvN (YPD8_1400).
Itaconate <=> Itaconyl-CoA. ATP + Itaconate + CoA <=> ADP + Orthophosphate + Itaconyl-CoA (R02404, EC 6.2.1.5). Catalysed by succinyl-CoA synthetase alpha subunit: sucD (YPD8_1158); succinyl-CoA synthetase beta subunit: sucC (YPD8_1159).
Itaconyl-CoA <=> Itaconate. Succinyl-CoA + Itaconate <=> Succinate + Itaconyl-CoA (R02407, EC 2.8.3.-). Catalysed by itaconate CoA-transferase: YPD8_1855.
(3S)-Citramalyl-CoA <=> Pyruvate. (3S)-Citramalyl-CoA <=> Acetyl-CoA + Pyruvate (R00237, EC 4.1.3.25). Catalysed by (S)-citramalyl-CoA lyase: YPD8_1853.
(3S)-Citramalyl-CoA <=> Itaconyl-CoA. (3S)-Citramalyl-CoA <=> Itaconyl-CoA + H2O (R02491, EC 4.2.1.56). Catalysed by itaconyl-CoA hydratase: YPD8_1854.

Name of this pathway: C5-Branched dibasic acid metabolism - Yersinia pestis D182038
KEGG pathway ypx00660
Class: Metabolism > Carbohydrate metabolism
